Organism: Rattus norvegicus
Category: Metabolic

Summary
A triglyceride (TG, triacylglycerol, TAG, or triacylglyceride) is an ester derived from glycerol and three fatty acids. Triglycerides are the main constituents of body fat in humans and other animals, as well as vegetable fat. They are also present in the blood to enable the bidirectional transference of adipose fat and blood glucose from the liver, and are a major component of human skin oils (Wikipedia). De novo biosynthesis of triglycerides is also known as the phosphatidic acid pathway, and it is mainly associated with the liver and adipose tissue. All membrane-localized enzymes are coloured dark green in the image. First, dihydroxyacetone phosphate (or glycerone phosphate) from glycolysis is used by the cytosolic enzyme glycerol-3-phosphate dehydrogenase [NAD(+)] to synthesize sn-glycerol 3-phosphate. Second, the mitochondrial outer membrane enzyme glycerol-3-phosphate acyltransferase esterifies an acyl-group to the sn-1 position of sn-glycerol 3-phosphate to form 1-acyl-sn-glycerol 3-phosphate (lysophosphatidic acid or LPA). The next three steps are localized to the endoplasmic reticulum membrane. The enzyme 1-acyl-sn-glycerol-3-phosphate acyltransferase converts LPA into phosphatidic acid (1,2-diacyl-sn-glycerol 3-phosphate) by esterifying an acyl-group to the sn-2 position of the glycerol backbone. Next, magnesium-dependent phosphatidate phosphatase catalyzes the conversion of phosphatidic acid into diacylglycerol. Last, the enzyme diacylglycerol O-acyltransferase synthesizes triacylglycerol from diacylglycerol and a fatty acyl-CoA.

Proteins
Glycerol-3-phosphate dehydrogenase [NAD(+)] (Gpd1l, D3ZAP9); Glycerol-3-phosphate acyltransferase 2, mitochondrial (Gpat2, D3ZI76); 1-acylglycerol-3-phosphate O-acyltransferase 1; Lipin 2; Diacylglycerol O-acyltransferase 1 (Dgat1, Q9ERM3)

Metabolites
Coenzyme A; DG(20:2(11Z,14Z)/20:2(11Z,14Z)/0:0); Dihydroxyacetone phosphate; Eicosadienoyl-CoA; Glycerol 3-phosphate; Hydrogen Ion; LPA(20:2(11Z,14Z)/0:0); NAD; NADH; PA(20:2(11Z,14Z)/20:2(11Z,14Z)); Phosphate; TG(20:2(11Z,14Z)/20:2(11Z,14Z)/20:2(11Z,14Z)); Water

Reactions and transport
1. NADH + Dihydroxyacetone phosphate + Hydrogen Ion => NAD + Glycerol 3-phosphate; enzyme: Glycerol-3-phosphate dehydrogenase [NAD(+)], cytoplasmic (Gpd1l)
2. Eicosadienoyl-CoA + Glycerol 3-phosphate => Coenzyme A + LPA(20:2(11Z,14Z)/0:0); enzyme: Glycerol-3-phosphate acyltransferase 2, mitochondrial (Gpat2)
3. Transport: LPA(20:2(11Z,14Z)/0:0) [Mitochondrial Outer Membrane] => LPA(20:2(11Z,14Z)/0:0) [Endoplasmic Reticulum Membrane]
4. Eicosadienoyl-CoA + LPA(20:2(11Z,14Z)/0:0) => Coenzyme A + PA(20:2(11Z,14Z)/20:2(11Z,14Z)); enzyme: 1-acylglycerol-3-phosphate O-acyltransferase 1
5. Water + PA(20:2(11Z,14Z)/20:2(11Z,14Z)) => DG(20:2(11Z,14Z)/20:2(11Z,14Z)/0:0) + Phosphate; enzyme: Lipin 2
6. Eicosadienoyl-CoA + DG(20:2(11Z,14Z)/20:2(11Z,14Z)/0:0) => Coenzyme A + TG(20:2(11Z,14Z)/20:2(11Z,14Z)/20:2(11Z,14Z)); enzyme: Diacylglycerol O-acyltransferase (Dgat1)

Linked pathways
Glycolysis via Dihydroxyacetone phosphate

Pathway: De Novo Triacylglycerol Biosynthesis TG(20:2(11Z,14Z)/20:2(11Z,14Z)/20:2(11Z,14Z)) (SMP0091745, PW092766)